Porphyrin Metabolism in Plasmodium falciparum 3D7
Subsystem of pfal_PDHapi_KO (Chenmengpin/computational-biology), a genome-scale metabolic model of Plasmodium falciparum 3D7. It holds 18 reactions and 13 genes.

1. HBD1
   Hemoglobin -> 4 HemeBoxidized + Polypeptide  (lysosome)
   Genes: FP2B or FP3 or FP2A or PM6 or PM4 or PMI or PMII

2. porphobilinogensynthase (PPBNGS), EC 4.2.1.24
   2 5-Amino-4-oxopentanoate -> H+ + 2 H2O + Porphobilinogen  (cytosol)

3. hydroxymethylbilanesynthase (HMBS), EC 2.5.1.61, 4.3.1.8
   H2O + 4 Porphobilinogen -> Hydroxymethylbilane + 4 Ammonium  (cytosol)

4. uroporphyrinogen-IIIsynthase (UPP3S), EC 4.2.1.75
   Hydroxymethylbilane -> H2O + UroporphyrinogenIII  (cytosol)

5. uroporphyrinogendecarboxylase(uroporphyrinogenIII) (UPPDC1), EC 4.1.1.37
   4 H+ + UroporphyrinogenIII -> 4 CO2 + CoproporphyrinogenIII  (cytosol)

6. coproporphyrinogenoxidase(O2required) (CPPPGO), EC 1.3.3.3
   CoproporphyrinogenIII + 2 H+ + O2 -> 2 CO2 + 2 H2O + ProtoporphyrinogenIX  (cytosol)
   Genes: CPO

7. protoporphyrinogenoxidase(aerobic) (PPPGO), EC 1.3.3.4
   1.5 O2 + ProtoporphyrinogenIX -> 3 H2O + Protoporphyrin  (cytosol)
   Genes: PPO

8. Ferrochelatase (FCLT), EC 4.99.1.1
   Fe2+ + Protoporphyrin -> 2 H+ + Protoheme  (cytosol)

9. porphobilinogensynthase,apicoplast (PPBNGSc)
   2 5-Amino-4-oxopentanoate -> H+ + 2 H2O + Porphobilinogen  (chloroplast)
   Genes: PBGS

10. hydroxymethylbilanesynthase,apicoplast (HMBSc)
   H2O + 4 Porphobilinogen -> Hydroxymethylbilane + 4 Ammonium  (chloroplast)
   Genes: PBGD

11. uroporphyrinogen-Isynthase,apicoplast (UPP1Sc)
   Hydroxymethylbilane -> H2O + UroporphyrinogenI  (chloroplast)

12. uroporphyrinogendecarboxylase(uroporphyrinogenI),apicoplast (UPPDC2c)
   4 H+ + UroporphyrinogenI -> 4 CO2 + CoproporphyrinogenI  (chloroplast)
   Genes: UROD

13. uroporphyrinogen-IIIsynthase,apicoplast (UPP3Sc)
   Hydroxymethylbilane -> H2O + UroporphyrinogenIII  (chloroplast)
   Genes: PBGD

14. uroporphyrinogendecarboxylase(uroporphyrinogenIII),apicoplast (UPPDC1c)
   4 H+ + UroporphyrinogenIII -> 4 CO2 + CoproporphyrinogenIII  (chloroplast)
   Genes: UROD

15. protoporphyrinogenoxidase(anaerobic),mitochondrial (PPPGO3m)
   3 Fumarate + ProtoporphyrinogenIX -> Protoporphyrin + 3 Succinate  (mitochondrion)
   Genes: PPO

16. Ferrochelatase,mitochondrial (FCLTm), EC 4.99.1.1
   Fe2+ + Protoporphyrin -> 2 H+ + Protoheme  (mitochondrion)
   Genes: FC

17. protoporphyrinogenoxidase(anaerobic),mitochondrial (PPPGO5m)
   3 Nicotinamideadeninedinucleotide + ProtoporphyrinogenIX -> 3 H+ + 3 Nicotinamideadeninedinucleotide-reduced + Protoporphyrin  (mitochondrion)
   Genes: PPO

18. protoporphyrinogenoxidase(anaerobic),mitochondrial (PPPGO6m)
   3 Nicotinamideadeninedinucleotidephosphate + ProtoporphyrinogenIX -> 3 H+ + 3 Nicotinamideadeninedinucleotidephosphate-reduced + Protoporphyrin  (mitochondrion)
   Genes: PPO